Cholesterol metabolism in Homo sapiens
Subsystem of blankName (saracardoso/Metabolic_Models), a genome-scale metabolic model of Homo sapiens. It holds 57 reactions and 31 genes.

- acetoacetyl-CoA + acetyl-CoA + H2O → CoA + H+ + HMG-CoA in the cytosol. MAR01437 (EC 2.3.3.10), encoded by HMGCS1. PMID 7913309, 11087424, 11108725, 1358203, 7893153. KEGG R01978; MetaNetX MNXR100660, MNXR107257.
- (R)-5-diphosphomevalonate + ATP → ADP + CO2 + isopentenyl-pPP + Pi in the cytosol. MAR01451 (EC 4.1.1.33), encoded by MVD. PMID 8626466, 11108725, 12121718, 12520181, 12736493, 12913254, 14972328, 15467276, 17180682, 8626466, 9375384. KEGG R01121; MetaNetX MNXR124221, MNXR97776.
- dimethylallyl-PP + isopentenyl-pPP → geranyl-PP + PPi in the cytosol. MAR01457 (EC 2.5.1.1, 2.5.1.10, 2.5.1.29), encoded by GGPS1 or FDPS. PMID 10026212, 9741684, 16684881, 11108725, 12121718, 17180682, 7295734, 8119922, 8188698. KEGG R01658; MetaNetX MNXR97512.
- geranyl-PP + isopentenyl-pPP → farnesyl-PP + PPi in the cytosol. MAR01460 (EC 2.5.1.1, 2.5.1.10, 2.5.1.29), encoded by GGPS1 or FDPS. PMID 10026212, 9741684, 16684881, 11108725, 12121718, 17180682, 7295734, 8119922, 8188698. KEGG R02003; MetaNetX MNXR99634.
- H+ + NADH + O2 + provitamin D3 → 27alpha-hydroxy-7-dehydrocholesterol + H2O + NAD+ in the cytosol. MAR01531 (EC 1.14.13.15), encoded by CYP27A1. PMID 11254748, 12581873. MetaNetX MNXR103635.
- H+ + NADPH + zymosterol → cholestenol + NADP+ in the cytosol. MAR01570 (EC 1.3.1.72), encoded by DHCR24. PMID 12162789, 9291139, 9638657. KEGG R07498; MetaNetX MNXR105284.
- HMG-CoA → acetoacetate + acetyl-CoA in the mitochondria. MAR01577 (EC 4.1.3.4), encoded by HMGCL or HMGCLL1. PMID 8440722, 164460, 8440722. KEGG R01360; MetaNetX MNXR100662, MNXR106950.
- acetoacetate + ATP + CoA → acetoacetyl-CoA + AMP + PPi in the mitochondria. MAR01576 (EC 6.2.1.16), encoded by AACS. PMID 4073493. Rhea 16118, 16117; KEGG R01357; MetaNetX MNXR95136. Closed in the default model.
- acetoacetyl-CoA + CoA ⇌ 2 acetyl-CoA in the peroxisome. MAR03105 (EC 2.3.1.9), encoded by ACAT2. PMID 10064897, 10806397, 1121274, 11330060, 15733928, 1679347, 16927236, 17236799, 1735445, 1979337, 3194209, 6131897, 6378901, 7911016, 8241273. Rhea 21039, 21036; KEGG R00238; MetaNetX MNXR95194.
- 2 H+ + HMG-CoA + 2 NADPH → (R)-mevalonate + CoA + 2 NADP+ in the peroxisome. MAR04630 (EC 1.1.1.34), encoded by HMGCR. PMID 10698924, 11108725, 12454262, 3745272, 3883347. KEGG R02082; MetaNetX MNXR107304. Closed in the default model.
- (R)-mevalonate + ATP → ADP + H+ + (R)-5-phosphomevalonate in the peroxisome. Mevalonate Kinase (ATP) (EC 2.7.1.36), encoded by MVK. PMID 11111079. Rhea 17066, 17065; MetaNetX MNXR101495. Closed in the default model.
- ATP + (R)-5-phosphomevalonate → ADP + (R)-5-diphosphomevalonate in the peroxisome. Phosphomevalonate Kinase (EC 2.7.4.2), encoded by PMVK. PMID 11111079. Rhea 16342, 16341; MetaNetX MNXR103043. Closed in the default model.
- ATP + (R)-5-diphosphomevalonate → ADP + CO2 + isopentenyl-pPP + Pi in the peroxisome. Diphosphomevalonate Decarboxylase (EC 4.1.1.33), encoded by MVD. PMID 8188698. MetaNetX MNXR97776. Closed in the default model.
- isopentenyl-pPP + dimethylallyl-PP → PPi + geranyl-PP in the peroxisome. Dimethylallyltranstransferase (EC 2.5.1.1), encoded by FDPS. PMID 8188698. MetaNetX MNXR97512.
- isopentenyl-pPP + geranyl-PP → PPi + farnesyl-PP in the peroxisome. Geranyltranstransferase (EC 2.5.1.10), encoded by FDPS. PMID 8188698. MetaNetX MNXR99634.
- isopentenyl-pPP ⇌ dimethylallyl-PP in the peroxisome. Isopentenyl-Diphosphate D-Isomerase (EC 5.3.3.2), encoded by IDI1 or IDI2. PMID 11111079. MetaNetX MNXR100796.
- HMG-CoA → acetyl-CoA + acetoacetate in the peroxisome. Hydroxymethylglutaryl Coenzyme A Lyase (EC 4.1.3.4), encoded by HMGCL. PMID 11111079. MetaNetX MNXR100662. Closed in the default model.
- 2 H+ + lanosterol + 3 NADPH + 3 O2 → 4,4-dimethyl-5alpha-cholesta-8,14,24-trien-3beta-ol + formate + 4 H2O + 3 NADP+ in the cytosol. Cytochrome P450 Lanosterol 14-Alpha-Demethylase (NADP) (EC 1.14.14.1), encoded by CYP4F8. PMID 10405341. MetaNetX MNXR101115.
- cholesterol + H+ + NADPH + O2 → H2O + NADP+ + 20-hydroxycholesterol in the mitochondria. Cholesterol Monooxygenase, no gene assigned. PMID 1525048. MetaNetX MNXR102300. Closed in the default model.
- H+ + NADPH + 2 farnesyl-PP → NADP+ + 2 PPi + squalene in the endoplasmic reticulum. Squalene Synthase (EC 2.5.1.21), encoded by FDFT1. PMID 1318747. MetaNetX MNXR104529.
- H+ + NADPH + O2 + squalene → H2O + NADP+ + squalene 2,3-oxide in the endoplasmic reticulum. Squalene Epoxidase, Endoplasmic Reticular (NADP) (EC 1.14.99.7), encoded by SQLE. PMID 1964954. MetaNetX MNXR104447.
- squalene 2,3-oxide → lanosterol in the endoplasmic reticulum. Lanosterol Synthase (EC 5.4.99.7), encoded by LSS. PMID 17925399, 17925400, 18830876, 18830877. MetaNetX MNXR101117.
- 2 H+ + 3 NADPH + 3 O2 + lanosterol → formate + 4 H2O + 3 NADP+ + 4,4-dimethyl-5alpha-cholesta-8,14,24-trien-3beta-ol in the endoplasmic reticulum. Lanosterol, NADPH:Oxygen Oxidoreductase (14-Methyl Cleaving) (EC 1.14.13.70), encoded by CYP51A1. PMID 11969204, 7946524. MetaNetX MNXR101115.
- H+ + NADPH + 4,4-dimethyl-5alpha-cholesta-8,14,24-trien-3beta-ol → NADP+ + 14-demethyllanosterol in the endoplasmic reticulum. C-14 Sterol Reductase (EC 1.3.1.70), encoded by TM7SF2. PMID 16784888. MetaNetX MNXR96383.
- 3 H+ + 3 NADPH + 3 O2 + 14-demethyllanosterol → 4 H2O + 3 NADP+ + 4alpha-carboxy-4beta-methyl-5alpha-cholesta-8,24-dien-3beta-ol in the endoplasmic reticulum. C-4 Sterol Methyl Oxidase (4, 4-Dimethylzymosterol) (EC 4.2.1.17), encoded by MSMO1. MetaNetX MNXR94990. Closed in the default model.
- NADP+ + 4alpha-carboxy-4beta-methyl-5alpha-cholesta-8,24-dien-3beta-ol → CO2 + H+ + NADPH + 3-keto-4-methylzymosterol in the endoplasmic reticulum. C-3 Sterol Dehydrogenase (4-Methylzymosterol), encoded by NSDHL. PMID 10710235, 14506130. MetaNetX MNXR95038.
- NADP+ + O2 + 3-keto-4-methylzymosterol → CO2 + H+ + NADPH + Zymosterol Intermediate 2 in the endoplasmic reticulum. C-4 Methyl Sterol Oxidase, encoded by NSDHL. MetaNetX MNXR96419.
- H+ + NADPH + Zymosterol Intermediate 2 → NADP+ + zymosterol in the endoplasmic reticulum. C-3 Sterol Keto Reductase (Zymosterol) (EC 4.2.1.17), encoded by HSD17B4. PMID 12829805. MetaNetX MNXR96413.
- zymosterol → 5alpha-cholesta-7,24-dien-3beta-ol in the endoplasmic reticulum. 3-Beta-Hydroxysteroid-Delta (8), Delta (7)-Isomerase (EC 5.3.3.5), encoded by EBP. PMID 10391219. MetaNetX MNXR96689.
- H+ + NADPH + O2 + 5alpha-cholesta-7,24-dien-3beta-ol → 2 H2O + NADP+ + 7-dehydrodesmosterol in the endoplasmic reticulum. Lathosterol Oxidase (EC 1.3.3.2), encoded by SC5D. PMID 10344195. MetaNetX MNXR101244. Closed in the default model.
- H+ + NADPH + 7-dehydrodesmosterol → NADP+ + desmosterol in the endoplasmic reticulum. 7-Dehydrocholesterol Reductase (EC 1.3.1.21), encoded by DHCR7. PMID 9465114. MetaNetX MNXR97383. Closed in the default model.
- FADH2 + desmosterol → cholesterol + FAD in the endoplasmic reticulum. 24-Dehydrocholesterol Reductase [Precursor] (EC 2.3.1.42), encoded by DHCR24. PMID 17984220, 19520779, 19520780. MetaNetX MNXR97382. Closed in the default model.
- H+ + NADPH + desmosterol → cholesterol + NADP+ in the endoplasmic reticulum. Desmosterol Reductase, encoded by DHCR24. PMID 17015489, 18216769, 6833883, 11229876. Closed in the default model.
- NADP+ + lathosterol ⇌ H+ + NADPH + 5alpha-cholesta-7,24-dien-3beta-ol in the endoplasmic reticulum. Lanosterol D24-Reductase (EC 1.3.1.72), encoded by DHCR24. PMID 7946524. MetaNetX MNXR96690.
- H+ + NADPH + zymosterol ⇌ NADP+ + cholestenol in the endoplasmic reticulum. Delta24-Sterol Reductase (EC 1.3.1.72), encoded by DHCR24. PMID 12162789, 9291139, 9638657. MetaNetX MNXR105284.
- cholestenol → lathosterol in the endoplasmic reticulum. 3-Beta-Hydroxysteroid-Delta (8), Delta (7)-Isomerase (EC 5.3.3.5), encoded by EBP. PMID 10391219. MetaNetX MNXR96687.
- H+ + NADPH + O2 + lathosterol → 2 H2O + NADP+ + provitamin D3 in the endoplasmic reticulum. Lathosterol Oxidase (EC 1.3.3.2), encoded by SC5D or CYP7A1. PMID 10344195. MetaNetX MNXR101245. Closed in the default model.
- H+ + NADPH + provitamin D3 → cholesterol + NADP+ in the endoplasmic reticulum. 7-Dehydrocholesterol Reductase (EC 1.3.1.21), encoded by DHCR7. PMID 15670717. MetaNetX MNXR97384. Closed in the default model.
- lathosterol ⇌ cholestenol in the endoplasmic reticulum. 5Alpha-Cholest-7-En-3Beta-Ol Delta7-Delta8-Isomerase (EC 5.3.3.5), encoded by EBP. PMID 12133002, 4475632, 5810070.
- NAD+ + O2 + 3-keto-4-methylzymosterol → CO2 + H+ + NADH + Zymosterol Intermediate 2 in the endoplasmic reticulum. C-4 Methyl Sterol Oxidase, encoded by MSMO1 or NSDHL. MetaNetX MNXR96420. Closed in the default model.
- 3 H+ + NADP+ + 3-keto-4-methylzymosterol → NADPH + 4alpha-methylzymosterol in the endoplasmic reticulum. Hydroxysteroid (17-Beta) Dehydrogenase 7 (EC 1.1.1.270), encoded by HSD17B7. PMID 10544267, 12732193, 12829805. Closed in the default model.
- 2 H2O + 4alpha-methylzymosterol → CO2 + 6 H+ + zymosterol in the endoplasmic reticulum. Biosynthesis of Steroids Enzyme Catalyzed, no gene assigned. PMID 11108725. Closed in the default model.
- NAD+ + 4alpha-carboxy-4beta-methyl-5alpha-cholesta-8,24-dien-3beta-ol → CO2 + H+ + NADH + 3-keto-4-methylzymosterol in the endoplasmic reticulum. C-3 Sterol Dehydrogenase (4-Methylzymosterol), encoded by NSDHL. PMID 12829805. MetaNetX MNXR96410.
- NADP+ + 14-demethyllanosterol ⇌ H+ + NADPH + 4,4-dimethyl-5alpha-cholesta-8,14,24-trien-3beta-ol in the endoplasmic reticulum. 4, 4-Dimethyl-5A-Cholesta-8, 24-Dien-3B-Ol:NADP+ D14-Oxidoreductase (EC 1.3.1.70), encoded by TM7SF2. PMID 11969204, 7946524.
- H+ + NADPH + 2 O2 + 14-demethyllanosterol → 2 H2O + NADP+ + 4alpha-carboxy-4beta-methyl-5alpha-cholesta-8,24-dien-3beta-ol in the endoplasmic reticulum. Methylsterol Monooxygenase (EC 1.14.13.72), no gene assigned. PMID 14653780, 6299366, 7430141.
- 2 farnesyl-PP → PPi + presqualene-PP in the endoplasmic reticulum. Farnesyl-Diphosphate:Farnesyl-Diphosphate Farnesyltransferase (EC 2.5.1.21), encoded by FDFT1. PMID 11108725, 1527001, 17180682, 7864626, 8509416. Closed in the default model.
- H+ + NADPH + presqualene-PP → NADP+ + PPi + squalene in the endoplasmic reticulum. Presqualene Diphosphate:Farnesyl-Diphosphate Farnesyltransferase (EC 2.5.1.21), encoded by FDFT1. PMID 10449533, 1527001, 7864626, 8509416. Closed in the default model.
- 3 24,25-dihydrolanosterol + CO2 ⇌ 2 H2O + 3 4,4-Dimethylcholesta-8(9),14-Dien-3Beta-Ol + 4 One Carbon Unit in the cytosol. RE3180C, no gene assigned. PMID 11111101.
- H+ + NADPH + 4,4-Dimethylcholesta-8(9),14-Dien-3Beta-Ol ⇌ 4,4-dimethyl-5alpha-cholesta-8-en-3-beta-ol + NADP+ in the cytosol. Delta14-Sterol Reductase (EC 1.3.1.70), encoded by TM7SF2. PMID 11111101.
- CO2 + 3 lanosterol → 3 4,4-dimethyl-5alpha-cholesta-8,14,24-trien-3beta-ol + 2 H2O + 4 One Carbon Unit in the cytosol. RE3181C, no gene assigned. PMID 11111101.
- H2O + 1-Gamma-Linolenoyl-Cholesterol, Cholesterol-Ester (18:3, Delta 6, 9, 12) → cholesterol + gamma-linolenate + H+ in the lysosome. Hydrolysis of 1-Gamma-Linolenoyl-Cholesterol, Cholesterol-Ester (18:3, Delta 6, 9, 12) (EC 3.1.1.13), encoded by LIPA or CEL. PMID 377822. Closed in the default model.
- H2O + 1-Linoleoyl-Cholesterol, Cholesterol-Ester (18:2, Delta 9, 12) → cholesterol + H+ + linoleate in the lysosome. Hydrolysis of 1-Linoleoyl-Cholesterol, Cholesterol-Ester (18:2, Delta 9, 12) (EC 3.1.1.13), encoded by LIPA or CEL. PMID 377822. Closed in the default model.
- H2O + 1-Vaccenoyl-Cholesterol, Cholesterol-Ester (18:1, Delta 11) → cholesterol + cis-vaccenic acid + H+ in the lysosome. Hydrolysis of 1-Vaccenoyl-Cholesterol, Cholesterol-Ester (18:1, Delta 11) (EC 3.1.1.13), encoded by LIPA or CEL. PMID 377822. Closed in the default model.
- H2O + 1-Timnodnoyl-Cholesterol, Cholesterol-Ester (20:5, Delta 5,8,11,14,17) → cholesterol + EPA + H+ in the lysosome. Hydrolysis of 1-Timnodnoyl-Cholesterol, Cholesterol-Ester (20:5, Delta 5, 8, 11, 14, 17) (EC 3.1.1.13), encoded by LIPA or CEL. PMID 377822. Closed in the default model.
- H2O + Cholesteryl Arachidonate, Cholesterol-Ester (20:4, Delta 5,8,11,14) → arachidonate + cholesterol + H+ in the lysosome. Hydrolysis of Cholesteryl Arachidonate, Cholesterol-Ester (20:4, Delta 5, 8, 11, 14) (EC 3.1.1.13), encoded by LIPA or CEL. PMID 377822. Closed in the default model.
- H2O + Cholesteryl Docosahexanoate, Cholesterol-Ester (22:6, Delta 4,7,10,13,16,19) → cholesterol + DHA + H+ in the lysosome. Hydrolysis of Cholesteryl Docosahexanoate, Cholesterol-Ester (22:6, Delta 4, 7, 10, 13, 16, 19) (EC 3.1.1.13), encoded by LIPA or CEL. PMID 377822. Closed in the default model.
- (R)-mevalonate + H+ → H2O + Mevalonate-Lactone in the cytosol. Formation of Mevalonate-Lactone, no gene assigned. PMID 11522061. Closed in the default model.